One subsystem of Core_model_1_0_0_alpha (Toepfer-Lab/C3-C4_spectrum), a genome-scale metabolic model of an organism or community that the file does not name: 4 reactions.

1. 1.10.2.2-RXN:Ubiquinol--cytochrome c reductase
   2 H+ [mitochondrion] + UBIQUINOL [mitochondrion innermembrane interacting with inter membrane space] + 2 Cytochromes C Oxidized [mitochondrion innermembrane interacting with inter membrane space] → 4 H+ [cytoplasm] + 2 Cytochromes C Reduced [mitochondrion innermembrane interacting with inter membrane space] + UBIQUINONE [mitochondrion innermembrane interacting with inter membrane space]

2. CYTOCHROME-C-OXIDASE-RXN:Cytochrome-c oxidase, EC 1.9.3.1
   8 H+ [mitochondrion] + 4 Cytochromes C Reduced [mitochondrion innermembrane interacting with inter membrane space] + OXYGEN-MOLECULE [mitochondrion] → 2 H2O [mitochondrion] + 4 H+ [cytoplasm] + 4 Cytochromes C Oxidized [mitochondrion innermembrane interacting with inter membrane space]

3. 1.10.2.2-RXN:Ubiquinol--cytochrome c reductase
   2 H+ [mitochondrion] + 2 Cytochromes C Oxidized [mitochondrion innermembrane interacting with cristal space] + UBIQUINOL [mitochondrion innermembrane interacting with cristal space] → UBIQUINONE [mitochondrion innermembrane interacting with cristal space] + 4 H+ [mitochondrial intermembrane space] + 2 Cytochromes C Reduced [mitochondrion innermembrane interacting with cristal space]

4. CYTOCHROME-C-OXIDASE-RXN:Cytochrome-c oxidase, EC 1.9.3.1
   8 H+ [mitochondrion] + OXYGEN-MOLECULE [mitochondrion] + 4 Cytochromes C Reduced [mitochondrion innermembrane interacting with cristal space] → 4 Cytochromes C Oxidized [mitochondrion innermembrane interacting with cristal space] + 4 H+ [mitochondrial intermembrane space] + 2 H2O [mitochondrion]

Subsystem: aerobicrespiration--electrondonorII